AGORA2 Staphylococcus aureus subsp aureus M1015: Beta-alanine metabolism
Organism: Staphylococcus aureus subsp aureus M1015
4 reactions and 3 genes.

1. Aminobutyraldehyde Dehydrogenase, EC 1.2.1.-, 1.2.1.19, 1.2.1.3
   4-Aminobutanal + H2O + NAD+ -> 4-Aminobutanoate + 2 H+ + NADH  (cytosol)
   Genes: SAVG_RS12675 or SAVG_RS13595

2. 4-Aminobutyraldehyde:nad[c]+ oxidoreductase, EC 1.2.1.3
   4-Aminobutanal + H2O + NADP+ <-> 4-Aminobutanoate + 2 H+ + NADPH  (cytosol)
   Genes: SAVG_RS12675 or SAVG_RS13595

3. Aspartate 1-Decarboxylase, EC 4.1.1.11, 4.1.1.15
   L-aspartate + H+ -> beta-alanine + CO2  (cytosol)
   Genes: 585156.3.2278.peg

4. Beta-Aminopropion Aldehyde:NAD+ Oxidoreductase
   beta-Aminopropion aldehyde + H2O + NAD+ -> beta-alanine + 2 H+ + NADH  (cytosol)
   Genes: SAVG_RS12675 or SAVG_RS13595

Genes: SAVG_RS12675, SAVG_RS13595, 585156.3.2278.peg